One subsystem of metacyc_16_0_correct_with_REVERSE (sthiele/pyasp), a genome-scale metabolic model of an organism or community that the file does not name: 5 reactions.
The model file names no subsystems; reactions are grouped by the subsystem or pathway that their identifiers have in BiGG, VMH, KEGG or MetaCyc, so a group may be only a fragment of its pathway.

1. RXN-11086
   phenoxy radical VII: C15H10O5 -> quinol vinyl ether: C15H10O5  (CCO-CYTOSOL)

2. RXN-11087
   phenoxy radical VIII: C15H12O5 -> hispidol: C15H10O4 + H2O: H2O  (CCO-CYTOSOL)

3. RXN-11084
   phenoxy radical VI: C15H12O6 + H2O: H2O -> phenoxy radical VII: C15H10O5 + hydrogen peroxide: H2O2 + 2 H+: H  (CCO-CYTOSOL)

4. RXN-11083
   isoliquiritigenin: C15H12O4 + 2 hydrogen peroxide: H2O2 -> phenoxy radical VI: C15H12O6 + 2 H2O: H2O  (CCO-CYTOSOL)

5. RXN-11085
   phenoxy radical VI: C15H12O6 + H2O: H2O -> phenoxy radical VIII: C15H12O5 + hydrogen peroxide: H2O2  (CCO-CYTOSOL)

Subsystem: hispidol and hispidol 4'-O-beta-D-glucoside biosynthesis